Methionine Metabolism in Escherichia coli str. K-12 substr. MG1655
Subsystem of m9-EX_glyc_e5.0Context_Model (extrevaro/e-merlin), a genome-scale metabolic model of Escherichia coli str. K-12 substr. MG1655. It holds 12 reactions and 13 genes.
The model file names no subsystems; reactions are grouped by the subsystem or pathway that their identifiers have in BiGG, VMH, KEGG or MetaCyc, so a group may be only a fragment of its pathway.

1. Homoserine O-succinyltransferase, EC 2.3.1.46
   L-Homoserine + Succinyl-CoA -> CoA + O-Succinyl-L-homoserine  (cytosol)
   Genes: metA

2. O-succinylhomoserine lyase (L-cysteine), EC 2.5.1.48
   L-Cysteine + O-Succinyl-L-homoserine -> L-Cystathionine + H+ + Succinate  (cytosol)
   Genes: metB

3. Cystathionine b-lyase, EC 4.4.1.8
   L-Cystathionine + H2O -> L-Homocysteine + Ammonium + Pyruvate  (cytosol)
   Genes: malY or metC

4. Homocysteine S-methyltransferase, EC 2.1.1, 2.1.1.10
   S-Adenosyl-L-methionine + L-Homocysteine -> S-Adenosyl-L-homocysteine + H+ + L-Methionine  (cytosol)
   Genes: mmuM

5. S-adenosylhomocysteine nucleosidase, EC 3.2.2.9
   S-Adenosyl-L-homocysteine + H2O -> Adenine + S-Ribosyl-L-homocysteine  (cytosol)
   Genes: mtn

6. S-ribosylhomocysteine cleavage enzyme, EC 4.4.1.21
   S-Ribosyl-L-homocysteine -> 4,5-dihydroxy-2,3-pentanedione + L-Homocysteine  (cytosol)
   Genes: luxS

7. 4,5-dihydroxy-2,3-pentanedione cyclization (spontaneous)
   4,5-dihydroxy-2,3-pentanedione -> (2R,4S)-2-methyl-2,4-dihydroxydihydrofuran-3-one  (cytosol)
   Genes: none (spontaneous)

8. (2R,4S)-2-methyl-2,3,3,4-tetrahydroxytetrahydrofuran synthesis (spontaneous)
   H2O + (2R,4S)-2-methyl-2,4-dihydroxydihydrofuran-3-one -> (2R,4S)-2-methyl-2,3,3,4-tetrahydroxytetrahydrofuran  (cytosol)
   Genes: none (spontaneous)

9. Homocysteine Methyltransferase, EC 2.1.1.10
   L-Homocysteine + S-Methyl-L-methionine -> H+ + 2 L-Methionine  (cytosol)
   Genes: mmuM

10. Methionine adenosyltransferase, EC 2.5.1.6
   ATP C10H12N5O13P3 + H2O + L-Methionine -> S-Adenosyl-L-methionine + Phosphate + Diphosphate  (cytosol)
   Genes: metK

11. Methionine synthase, EC 2.1.1.13
   5-Methyltetrahydrofolate + L-Homocysteine -> H+ + L-Methionine + 5,6,7,8-Tetrahydrofolate  (cytosol)
   Genes: metE or metH

12. L-methionine-R-sulfoxide reductase, EC 1.8.4.14
   L-methionine-R-sulfoxide + Reduced thioredoxin -> H2O + L-Methionine + Oxidized thioredoxin  (cytosol)
   Genes: (msrB and trxC) or (msrB and trxA)